One subsystem of EMBL GEMs Acetivibrio cellulolyticus CD2, a genome-scale metabolic model of Acetivibrio cellulolyticus CD2: 111 reactions and 48 genes.
The model file names no subsystems; reactions are grouped by the subsystem or pathway that their identifiers have in BiGG, VMH, KEGG or MetaCyc, so a group may be only a fragment of its pathway.

- Acetoacetyl-ACP + H+ + NADPH ⇌ (3R)-3-Hydroxyacyl-[acyl-carrier protein] + NADP+ in the cytosol. 3-oxoacyl-[acyl-carrier-protein] reductase (n-C4:0) (EC 1.1.1.100), encoded by WP_010249643.1 or WP_010252470.1.
- (3R)-3-Hydroxyacyl-[acyl-carrier protein] → But-2-enoyl-[acyl-carrier protein] + H2O in the cytosol. 3-hydroxyacyl-[acyl-carrier-protein] dehydratase (n-C4:0) (EC 4.2.1.58), encoded by WP_010246311.1.
- But-2-enoyl-[acyl-carrier protein] + H+ + NADH → Butyryl-ACP (n-C4:0ACP) + NAD+ in the cytosol. Enoyl-[acyl-carrier-protein] reductase (NADH) (n-C4:0) (EC 2.3.1.-), no gene assigned.
- Butyryl-ACP (n-C4:0ACP) + H+ + Malonyl-[acyl-carrier protein] → 3-Oxohexanoyl-[acyl-carrier protein] + Acyl carrier protein + CO2 in the cytosol. 3-oxoacyl-[acyl-carrier-protein] synthase (n-C6:0) (EC 2.3.1.86), encoded by WP_010245564.1 or WP_010252059.1 or WP_010252475.1.
- 3-Oxohexanoyl-[acyl-carrier protein] + H+ + NADPH ⇌ (R)-3-Hydroxyhexanoyl-[acyl-carrier protein] + NADP+ in the cytosol. 3-oxoacyl-[acyl-carrier-protein] reductase (n-C6:0) (EC 2.3.1.86), encoded by WP_010249643.1 or WP_010252470.1.
- (R)-3-Hydroxyhexanoyl-[acyl-carrier protein] → H2O + Trans-Hex-2-enoyl-[acyl-carrier protein] in the cytosol. 3-hydroxyacyl-[acyl-carrier-protein] dehydratase (n-C6:0) (EC 4.2.1.59), encoded by WP_010246311.1.
- H+ + NADH + Trans-Hex-2-enoyl-[acyl-carrier protein] → Hexanoyl-ACP (n-C6:0ACP) + NAD+ in the cytosol. Enoyl-[acyl-carrier-protein] reductase (NADH) (n-C6:0) (EC 2.3.1.-), no gene assigned.
- H+ + Hexanoyl-ACP (n-C6:0ACP) + Malonyl-[acyl-carrier protein] → 3-Oxooctanoyl-[acyl-carrier protein] + Acyl carrier protein + CO2 in the cytosol. 3-oxoacyl-[acyl-carrier-protein] synthase (n-C8:0) (EC 2.3.1.86), encoded by WP_010245564.1 or WP_010252059.1 or WP_010252475.1.
- 3-Oxooctanoyl-[acyl-carrier protein] + H+ + NADPH ⇌ (R)-3-Hydroxyoctanoyl-[acyl-carrier protein] + NADP+ in the cytosol. 3-oxoacyl-[acyl-carrier-protein] reductase (n-C8:0) (EC 2.3.1.86), encoded by WP_010249643.1 or WP_010252470.1.
- (R)-3-Hydroxyoctanoyl-[acyl-carrier protein] → H2O + Trans-Oct-2-enoyl-[acyl-carrier protein] in the cytosol. 3-hydroxyacyl-[acyl-carrier-protein] dehydratase (n-C8:0) (EC 4.2.1.59), encoded by WP_010246311.1.
- H+ + NADH + Trans-Oct-2-enoyl-[acyl-carrier protein] → NAD+ + Octanoyl-ACP (n-C8:0ACP) in the cytosol. Enoyl-[acyl-carrier-protein] reductase (NADH) (n-C8:0) (EC 2.3.1.-), no gene assigned.
- H+ + Malonyl-[acyl-carrier protein] + Octanoyl-ACP (n-C8:0ACP) → 3-Oxodecanoyl-[acyl-carrier protein] + Acyl carrier protein + CO2 in the cytosol. 3-oxoacyl-[acyl-carrier-protein] synthase (n-C10:0) (EC 2.3.1.86), encoded by WP_010245564.1 or WP_010252059.1 or WP_010252475.1.
- 3-Oxodecanoyl-[acyl-carrier protein] + H+ + NADPH ⇌ (R)-3-Hydroxydecanoyl-[acyl-carrier protein] + NADP+ in the cytosol. 3-oxoacyl-[acyl-carrier-protein] reductase (n-C10:0) (EC 2.3.1.86), encoded by WP_010249643.1 or WP_010252470.1.
- (R)-3-Hydroxydecanoyl-[acyl-carrier protein] → H2O + Trans-Dec-2-enoyl-[acyl-carrier protein] in the cytosol. 3-hydroxyacyl-[acyl-carrier-protein] dehydratase (n-C10:0) (EC 4.2.1.59), encoded by WP_010246311.1.
- Trans-Dec-2-enoyl-[acyl-carrier protein] ⇌ Cis-dec-3-enoyl-[acyl-carrier protein] (n-C10:1) in the cytosol. Trans-2-decenoyl-ACP isomerase, no gene assigned.
- Cis-dec-3-enoyl-[acyl-carrier protein] (n-C10:1) + H+ + Malonyl-[acyl-carrier protein] → 3-oxo-cis-dodec-5-enoyl-[acyl-carrier protein] + Acyl carrier protein + CO2 in the cytosol. 3-oxoacyl-[acyl-carrier-protein] synthase (n-C12:1) (EC 2.3.1.41), encoded by WP_010245564.1 or WP_010252059.1 or WP_010252475.1.
- 3-oxo-cis-dodec-5-enoyl-[acyl-carrier protein] + H+ + NADPH → (R)-3-hydroxy-cis-dodec-5-enoyl-[acyl-carrier protein] + NADP+ in the cytosol. 3-oxoacyl-[acyl-carrier-protein] reductase (n-C12:1) (EC 1.1.1.100), encoded by WP_010249643.1 or WP_010252470.1.
- (R)-3-hydroxy-cis-dodec-5-enoyl-[acyl-carrier protein] → H2O + Trans-3-cis-5-dodecenoyl-[acyl-carrier protein] in the cytosol. 3-hydroxyacyl-[acyl-carrier-protein] dehydratase (n-C12:1) (EC 4.2.1.61), encoded by WP_010246311.1.
- H+ + NADH + Trans-3-cis-5-dodecenoyl-[acyl-carrier protein] → Cis-dodec-5-enoyl-[acyl-carrier protein] (n-C12:1) + NAD+ in the cytosol. Enoyl-[acyl-carrier-protein] reductase (NADH) (n-C12:1) (EC 1.3.1.9), no gene assigned.
- Cis-dodec-5-enoyl-[acyl-carrier protein] (n-C12:1) + H+ + Malonyl-[acyl-carrier protein] → 3-oxo-cis-myristol-7-eoyl-[acyl-carrier protein] + Acyl carrier protein + CO2 in the cytosol. 3-oxoacyl-[acyl-carrier-protein] synthase (n-C14:1) (EC 2.3.1.41), encoded by WP_010245564.1 or WP_010252059.1 or WP_010252475.1.
- 3-oxo-cis-myristol-7-eoyl-[acyl-carrier protein] + H+ + NADPH → (R)-3-hydroxy-cis-myristol-7-eoyl-[acyl-carrier protein] + NADP+ in the cytosol. 3-oxoacyl-[acyl-carrier-protein] reductase (n-C14:1) (EC 1.1.1.100), encoded by WP_010249643.1 or WP_010252470.1.
- (R)-3-hydroxy-cis-myristol-7-eoyl-[acyl-carrier protein] → H2O + Trans-3-cis-7-myristoleoyl-[acyl-carrier protein] in the cytosol. 3-hydroxyacyl-[acyl-carrier-protein] dehydratase (n-C14:1) (EC 4.2.1.61), encoded by WP_010246311.1.
- H+ + NADH + Trans-3-cis-7-myristoleoyl-[acyl-carrier protein] → NAD+ + Cis-tetradec-7-enoyl-[acyl-carrier protein] (n-C14:1) in the cytosol. Enoyl-[acyl-carrier-protein] reductase (NADH) (n-C14:1) (EC 1.3.1.9), no gene assigned.
- H+ + Malonyl-[acyl-carrier protein] + Cis-tetradec-7-enoyl-[acyl-carrier protein] (n-C14:1) → 3-oxo-cis-palm-9-eoyl-[acyl-carrier protein] + Acyl carrier protein + CO2 in the cytosol. 3-oxoacyl-[acyl-carrier-protein] synthase (n-C16:1) (EC 2.3.1.41), encoded by WP_010245564.1 or WP_010252059.1 or WP_010252475.1.
- 3-oxo-cis-palm-9-eoyl-[acyl-carrier protein] + H+ + NADPH → (R)-3-hydroxy-cis-palm-9-eoyl-[acyl-carrier protein] + NADP+ in the cytosol. 3-oxoacyl-[acyl-carrier-protein] reductase (n-C16:1) (EC 1.1.1.100), encoded by WP_010249643.1 or WP_010252470.1.
- (R)-3-hydroxy-cis-palm-9-eoyl-[acyl-carrier protein] → H2O + Trans-3-cis-9-palmitoleoyl-[acyl-carrier protein] in the cytosol. 3-hydroxyacyl-[acyl-carrier-protein] dehydratase (n-C16:1) (EC 4.2.1.61), encoded by WP_010246311.1.
- H+ + NADH + Trans-3-cis-9-palmitoleoyl-[acyl-carrier protein] → Cis-hexadec-9-enoyl-[acyl-carrier protein] (n-C16:1) + NAD+ in the cytosol. Enoyl-[acyl-carrier-protein] reductase (NADH) (n-C16:1) (EC 1.3.1.9), no gene assigned.
- H+ + Cis-hexadec-9-enoyl-[acyl-carrier protein] (n-C16:1) + Malonyl-[acyl-carrier protein] → 3-oxo-cis-vacc-11-enoyl-[acyl-carrier protein] + Acyl carrier protein + CO2 in the cytosol. 3-oxoacyl-[acyl-carrier-protein] synthase (n-C18:1) (EC 2.3.1.179), encoded by WP_010245564.1 or WP_010252059.1 or WP_010252475.1.
- 3-oxo-cis-vacc-11-enoyl-[acyl-carrier protein] + H+ + NADPH → (R)-3-hydroxy-cis-vacc-11-enoyl-[acyl-carrier protein] + NADP+ in the cytosol. 3-oxoacyl-[acyl-carrier-protein] reductase (n-C18:1) (EC 1.1.1.100), encoded by WP_010249643.1 or WP_010252470.1.
- (R)-3-hydroxy-cis-vacc-11-enoyl-[acyl-carrier protein] → H2O + Trans-3-cis-11-vacceoyl-[acyl-carrier protein] in the cytosol. 3-hydroxyacyl-[acyl-carrier-protein] dehydratase (n-C18:1) (EC 4.2.1.61), encoded by WP_010246311.1.
- H+ + NADPH + Trans-3-cis-11-vacceoyl-[acyl-carrier protein] → NADP+ + Cis-octadec-11-enoyl-[acyl-carrier protein] (n-C18:1) in the cytosol. Enoyl-[acyl-carrier-protein] reductase (NADPH) (n-C18:1) (EC 1.3.1.10), no gene assigned.
- Acyl carrier protein + ATP + Tetradecanoate (n-C14:0) → AMP + Myristoyl-ACP (n-C14:0ACP) + Diphosphate in the cytosol. Acyl-[acyl-carrier-protein] synthetase (n-C14:0) (EC 6.2.1.20), no gene assigned.
- H+ + Malonyl-[acyl-carrier protein] + Myristoyl-ACP (n-C14:0ACP) → 3-Oxohexadecanoyl-[acyl-carrier protein] + Acyl carrier protein + CO2 in the cytosol. 3-oxoacyl-[acyl-carrier-protein] synthase (n-C16:0) (EC 2.3.1.86), encoded by WP_010245564.1 or WP_010252059.1 or WP_010252475.1.
- 3-Oxohexadecanoyl-[acyl-carrier protein] + H+ + NADPH ⇌ R-3-hydroxypalmitoyl-[acyl-carrier protein] + NADP+ in the cytosol. 3-oxoacyl-[acyl-carrier-protein] reductase (n-C16:0) (EC 2.3.1.86), encoded by WP_010249643.1 or WP_010252470.1.
- R-3-hydroxypalmitoyl-[acyl-carrier protein] → H2O + Trans-Hexadec-2-enoyl-[acyl-carrier protein] in the cytosol. 3-hydroxyacyl-[acyl-carrier-protein] dehydratase (n-C16:0) (EC 4.2.1.59), encoded by WP_010246311.1.
- H+ + NADH + Trans-Hexadec-2-enoyl-[acyl-carrier protein] → NAD+ + Palmitoyl-ACP (n-C16:0ACP) in the cytosol. Enoyl-[acyl-carrier-protein] reductase (NADH) (n-C16:0) (EC 1.3.1.9), no gene assigned.
- H+ + Malonyl-[acyl-carrier protein] + Palmitoyl-ACP (n-C16:0ACP) → 3-Oxooctadecanoyl-[acyl-carrier protein] + Acyl carrier protein + CO2 in the cytosol. 3-oxoacyl-[acyl-carrier-protein] synthase (n-C18:0) (EC 2.3.1.41), encoded by WP_010245564.1 or WP_010252059.1 or WP_010252475.1.
- 3-Oxooctadecanoyl-[acyl-carrier protein] + H+ + NADPH ⇌ (R)-3-Hydroxyoctadecanoyl-[acyl-carrier protein] + NADP+ in the cytosol. 3-oxoacyl-[acyl-carrier-protein] reductase (n-C18:0) (EC 1.1.1.100), encoded by WP_010249643.1 or WP_010252470.1.
- (R)-3-Hydroxyoctadecanoyl-[acyl-carrier protein] → H2O + Trans-octadec-2-enoyl-[acyl-carrier protein] in the cytosol. 3-hydroxyacyl-[acyl-carrier-protein] dehydratase (n-C18:0) (EC 4.2.1.61), encoded by WP_010246311.1.
- H+ + NADPH + Trans-octadec-2-enoyl-[acyl-carrier protein] → NADP+ + Octadecanoyl-ACP (n-C18:0ACP) in the cytosol. Enoyl-[acyl-carrier-protein] reductase (NADPH) (n-C18:0) (EC 1.3.1.10), no gene assigned.
- Acyl carrier protein + ATP + Hexadecenoate (n-C16:1) → AMP + Cis-hexadec-9-enoyl-[acyl-carrier protein] (n-C16:1) + Diphosphate in the cytosol. Acyl-[acyl-carrier-protein] synthetase  (n-C16:1), no gene assigned.
- Acyl carrier protein + ATP + Octadecenoate (n-C18:1) → AMP + Cis-octadec-11-enoyl-[acyl-carrier protein] (n-C18:1) + Diphosphate in the cytosol. Acyl-[acyl-carrier-protein] synthetase  (n-C18:1), no gene assigned.
- Acyl carrier protein + ATP + Octadecanoate (n-C18:0) → AMP + Octadecanoyl-ACP (n-C18:0ACP) + Diphosphate in the cytosol. Acyl-[acyl-carrier-protein] synthetase  (n-C18:0) (EC 6.2.1.20), no gene assigned.
- Acyl carrier protein + ATP + Dodecanoate (n-C12:0) → AMP + Dodecanoyl-ACP (n-C12:0ACP) + Diphosphate in the cytosol. Acyl-[acyl-carrier-protein] synthetase  (n-C12:0) (EC 6.2.1.), no gene assigned.
- Dodecanoyl-ACP (n-C12:0ACP) + H+ + Malonyl-[acyl-carrier protein] → 3-Oxotetradecanoyl-[acyl-carrier protein] + Acyl carrier protein + CO2 in the cytosol. 3-oxoacyl-[acyl-carrier-protein] synthase (n-C14:0) (EC 2.3.1.86), encoded by WP_010245564.1 or WP_010252059.1 or WP_010252475.1.
- 3-Oxotetradecanoyl-[acyl-carrier protein] + H+ + NADPH ⇌ (R)-3-Hydroxytetradecanoyl-[acyl-carrier protein] + NADP+ in the cytosol. 3-oxoacyl-[acyl-carrier-protein] reductase (n-C14:0) (EC 2.3.1.86), encoded by WP_010249643.1 or WP_010252470.1.
- (R)-3-Hydroxytetradecanoyl-[acyl-carrier protein] → H2O + Trans-Tetradec-2-enoyl-[acyl-carrier protein] in the cytosol. 3-hydroxyacyl-[acyl-carrier-protein] dehydratase (n-C14:0) (EC 4.2.1.59), encoded by WP_010246311.1.
- H+ + NADH + Trans-Tetradec-2-enoyl-[acyl-carrier protein] → Myristoyl-ACP (n-C14:0ACP) + NAD+ in the cytosol. Enoyl-[acyl-carrier-protein] reductase (NADH) (n-C14:0) (EC 2.3.1.-), no gene assigned.
- H+ + NADPH + Trans-3-cis-7-myristoleoyl-[acyl-carrier protein] → NADP+ + Cis-tetradec-7-enoyl-[acyl-carrier protein] (n-C14:1) in the cytosol. Enoyl-[acyl-carrier-protein] reductase (NADPH) (n-C14:1) (EC 1.3.1.10), no gene assigned.
- Decanoyl-ACP (n-C10:0ACP) + H+ + Malonyl-[acyl-carrier protein] → 3-Oxododecanoyl-[acyl-carrier protein] + Acyl carrier protein + CO2 in the cytosol. 3-oxoacyl-[acyl-carrier-protein] synthase (n-C12:0) (EC 2.3.1.86), encoded by WP_010245564.1 or WP_010252059.1 or WP_010252475.1.
- 3-Oxododecanoyl-[acyl-carrier protein] + H+ + NADPH ⇌ (R)-3-Hydroxydodecanoyl-[acyl-carrier protein] + NADP+ in the cytosol. 3-oxoacyl-[acyl-carrier-protein] reductase (n-C12:0) (EC 2.3.1.86), encoded by WP_010249643.1 or WP_010252470.1.
- (R)-3-Hydroxydodecanoyl-[acyl-carrier protein] → H2O + Trans-Dodec-2-enoyl-[acyl-carrier protein] in the cytosol. 3-hydroxyacyl-[acyl-carrier-protein] dehydratase (n-C12:0) (EC 4.2.1.59), encoded by WP_010246311.1.
- H+ + NADH + Trans-Dodec-2-enoyl-[acyl-carrier protein] → Dodecanoyl-ACP (n-C12:0ACP) + NAD+ in the cytosol. Enoyl-[acyl-carrier-protein] reductase (NADH) (n-C12:0) (EC 2.3.1.-), no gene assigned.
- 2 D-Alanine + ATP ⇌ ADP + D-Alanyl-D-alanine + H+ + Phosphate in the cytosol. D-alanine-D-alanine ligase (reversible) (EC 6.3.2.4), encoded by WP_010245383.1.
- D-Alanyl-D-alanine + ATP + UDP-N-acetylmuramoyl-L-alanyl-D-gamma-glutamyl-meso-2,6-diaminopimelate → ADP + H+ + Phosphate + UDP-N-acetylmuramoyl-L-alanyl-D-glutamyl-meso-2,6-diaminopimeloyl-D-alanyl-D-alanine in the cytosol. UDP-N-acetylmuramoyl-L-alanyl-D-glutamyl-meso-2,6-diaminopimeloyl-D-alanyl-D-alanine synthetase (EC 6.3.2.10), encoded by WP_010252187.1.
- Undecaprenyl phosphate + UDP-N-acetylmuramoyl-L-alanyl-D-glutamyl-meso-2,6-diaminopimeloyl-D-alanyl-D-alanine → Undecaprenyl-diphospho-N-acetylmuramoyl-L-alanyl-D-glutamyl-meso-2,6-diaminopimeloyl-D-alanyl-D-alanine + UMP in the cytosol. Phospho-N-acetylmuramoyl-pentapeptide-transferase (meso-2,6-diaminopimelate) (EC 2.7.8.13), encoded by WP_010252185.1.
- UDP-N-acetyl-D-glucosamine + Undecaprenyl-diphospho-N-acetylmuramoyl-L-alanyl-D-glutamyl-meso-2,6-diaminopimeloyl-D-alanyl-D-alanine → H+ + Undecaprenyl-diphospho-N-acetylmuramoyl-(N-acetylglucosamine)-L-ala-D-glu-meso-2,6-diaminopimeloyl-D-ala-D-ala + UDP in the cytosol. UDP-N-acetylglucosamine-N-acetylmuramyl-(pentapeptide)pyrophosphoryl-undecaprenol N-acetylglucosamine transferase (EC 2.4.1.227), encoded by WP_010246544.1 or WP_010252181.1.
- Undecaprenyl-diphospho-N-acetylmuramoyl-(N-acetylglucosamine)-L-ala-D-glu-meso-2,6-diaminopimeloyl-D-ala-D-ala [cytosol] ⇌ Undecaprenyl-diphospho-N-acetylmuramoyl-(N-acetylglucosamine)-L-ala-D-glu-meso-2,6-diaminopimeloyl-D-ala-D-ala [extracellular space]. PBP substrate translocator, encoded by WP_010244031.1.
- Two linked disacharide pentapeptide murein units (uncrosslinked, middle of chain) + Undecaprenyl-diphospho-N-acetylmuramoyl-(N-acetylglucosamine)-L-ala-D-glu-meso-2,6-diaminopimeloyl-D-ala-D-ala → H+ + Three linked disacharide pentapeptide murein units (uncrosslinked, middle of chain) + Undecaprenyl diphosphate in the extracellular space. Murein polymerizing transglycosylase 2 (three linked units), encoded by WP_010250606.1.
- Three linked disacharide pentapeptide murein units (uncrosslinked, middle of chain) → 2 D-Alanine + Three disacharide linked murein units (pentapeptide crosslinked tetrapeptide (A2pm->D-ala) tetrapeptide corsslinked tetrapeptide (A2pm->D-ala)) (middle of chain) in the extracellular space. Murein crosslinking transpeptidase 1A:(A2pm->D-ala) (periplasm), encoded by WP_010250606.1.
- H2O + Three disacharide linked murein units (pentapeptide crosslinked tetrapeptide (A2pm->D-ala) tetrapeptide corsslinked tetrapeptide (A2pm->D-ala)) (middle of chain) → D-Alanine + Three disacharide linked murein units (tetrapeptide crosslinked tetrapeptide (A2pm->D-ala) & tetrapeptide corsslinked tetrapeptide (A2pm->D-ala)) (middle of chain) in the extracellular space. Murein D,D-carboxypeptidase (murein5px4px4p) (periplasm) (EC 3.4.16.4), encoded by WP_085946263.1.
- H2O + Undecaprenyl diphosphate → H+ + Phosphate + Undecaprenyl phosphate in the extracellular space. Undecaprenyl-diphosphatase (periplasm), encoded by WP_010244198.1 or WP_010244835.1.
- 2 Undecaprenyl-diphospho-N-acetylmuramoyl-(N-acetylglucosamine)-L-ala-D-glu-meso-2,6-diaminopimeloyl-D-ala-D-ala → 2 H+ + Two linked disacharide pentapeptide murein units (uncrosslinked, middle of chain) + 2 Undecaprenyl diphosphate in the extracellular space. Murein polymerizing transglycosylase, encoded by WP_010250606.1.
- Two linked disacharide pentapeptide murein units (uncrosslinked, middle of chain) → D-Alanine + Two disacharide linked murein units, pentapeptide crosslinked tetrapeptide (A2pm->D-ala) (middle of chain) in the extracellular space. Murein crosslinking transpeptidase 1A:(A2pm->D-ala) (periplasm), encoded by WP_010250606.1.
- H2O + Two disacharide linked murein units, pentapeptide crosslinked tetrapeptide (A2pm->D-ala) (middle of chain) → D-Alanine + Two disacharide linked murein units, tetrapeptide corsslinked tetrapeptide (A2pm->D-ala) (middle of chain) in the extracellular space. Murein D,D-carboxypeptidase (murein5px4p) (periplasm) (EC 3.4.16.4), encoded by WP_085946263.1.
- Two linked disacharide pentapeptide murein units (uncrosslinked, middle of chain) → D-Alanyl-D-alanine + Two disacharide linked murein units, pentapeptide corsslinked tripeptide (A2pm->A2pm) (middle of chain) in the extracellular space. Murein crosslinking transpeptidase 1B:(A2pm->A2pm) (periplasm), encoded by WP_010250606.1.
- H2O + Two linked disacharide pentapeptide murein units (uncrosslinked, middle of chain) → D-Alanine + Two linked disacharide pentapeptide and tetrapeptide murein units (uncrosslinked, middle of chain) in the extracellular space. Murein D,D-carboxypeptidase (murein5p5p) (periplasm) (EC 3.4.16.4), encoded by WP_085946263.1.
- H2O + Two linked disacharide pentapeptide and tetrapeptide murein units (uncrosslinked, middle of chain) → D-Alanine + Two linked disacharide tetrapeptide murein units (uncrosslinked, middle of chain) in the extracellular space. Murein D,D-carboxypeptidase (murein5p4p) (periplasm) (EC 3.4.16.4), encoded by WP_085946263.1.
- ATP [cytosol] + CoA [cytosol] + Decanoate (n-C10:0) [periplasm] + H+ [periplasm] → AMP [cytosol] + Decanoyl-CoA (n-C10:0CoA) [cytosol] + H+ [cytosol] + Diphosphate [cytosol]. Fatty-acid-CoA ligase (decanoate transport via vectoral Co-A coupling), encoded by WP_010243793.1 or WP_010244207.1 or WP_010249065.1 or WP_010250863.1.
- ATP [cytosol] + CoA [cytosol] + Dodecanoate (n-C12:0) [periplasm] + H+ [periplasm] → AMP [cytosol] + Dodecanoyl-CoA (n-C12:0CoA) [cytosol] + H+ [cytosol] + Diphosphate [cytosol]. Fatty-acid-CoA ligase (dodecanoate transport via vectoral Co-A coupling), encoded by WP_010243793.1 or WP_010244207.1 or WP_010249065.1 or WP_010250863.1.
- Dodecanoyl-CoA (n-C12:0CoA) + H2O → CoA + Dodecanoate (n-C12:0) + H+ in the cytosol. Fatty-acid-CoA thioesterase (dodecanoate) (EC 3.1.2.2), no gene assigned.
- ATP [cytosol] + CoA [cytosol] + H+ [periplasm] + Tetradecanoate (n-C14:0) [periplasm] → AMP [cytosol] + H+ [cytosol] + Diphosphate [cytosol] + Tetradecanoyl-CoA (n-C14:0CoA) [cytosol]. Fatty-acid-CoA ligase (tetradecanoate transport via vectoral Co-A coupling), encoded by WP_010243793.1 or WP_010244207.1 or WP_010249065.1 or WP_010250863.1.
- H2O + Tetradecanoyl-CoA (n-C14:0CoA) → CoA + H+ + Tetradecanoate (n-C14:0) in the cytosol. Fatty-acid-CoA thioesterase (tetradecanoate) (EC 3.1.2.2), encoded by WP_010246083.1.
- ATP [cytosol] + CoA [cytosol] + H+ [periplasm] + Tetradecenoate (n-C14:1) [periplasm] → AMP [cytosol] + H+ [cytosol] + Diphosphate [cytosol] + Tetradecenoyl-CoA (n-C14:1CoA) [cytosol]. Fatty-acid-CoA ligase (tetradecenoate transport via vectoral Co-A coupling), encoded by WP_010243793.1 or WP_010244207.1 or WP_010249065.1 or WP_010250863.1.
- H2O + Tetradecenoyl-CoA (n-C14:1CoA) → CoA + H+ + Tetradecenoate (n-C14:1) in the cytosol. Fatty-acid-CoA thioesterase (tetradecenoate), no gene assigned.
- ATP [cytosol] + CoA [cytosol] + H+ [periplasm] + Hexadecanoate (n-C16:0) [periplasm] → AMP [cytosol] + H+ [cytosol] + Palmitoyl-CoA (n-C16:0CoA) [cytosol] + Diphosphate [cytosol]. Fatty-acid-CoA ligase (hexadecanoate transport via vectoral Co-A coupling), encoded by WP_010243793.1 or WP_010244207.1 or WP_010249065.1 or WP_010250863.1.
- H2O + Palmitoyl-CoA (n-C16:0CoA) → CoA + H+ + Hexadecanoate (n-C16:0) in the cytosol. Fatty-acid-CoA thioesterase (hexadecanoate) (EC 3.1.2.22), encoded by WP_010246083.1.
- ATP [cytosol] + CoA [cytosol] + H+ [periplasm] + Hexadecenoate (n-C16:1) [periplasm] → AMP [cytosol] + H+ [cytosol] + Hexadecenoyl-CoA (n-C16:1CoA) [cytosol] + Diphosphate [cytosol]. Fatty-acid-CoA ligase (hexadecenoate transport via vectoral Co-A coupling), encoded by WP_010243793.1 or WP_010244207.1 or WP_010249065.1 or WP_010250863.1.
- H2O + Hexadecenoyl-CoA (n-C16:1CoA) → CoA + H+ + Hexadecenoate (n-C16:1) in the cytosol. Fatty-acid-CoA thioesterase (hexadecenoate), encoded by WP_010246083.1.
- ATP [cytosol] + CoA [cytosol] + H+ [periplasm] + Octadecanoate (n-C18:0) [periplasm] → AMP [cytosol] + H+ [cytosol] + Diphosphate [cytosol] + Stearoyl-CoA (n-C18:0CoA) [cytosol]. Fatty-acid-CoA ligase (octadecanoate transport via vectoral Co-A coupling), encoded by WP_010243793.1 or WP_010244207.1 or WP_010249065.1 or WP_010250863.1.
- H2O + Stearoyl-CoA (n-C18:0CoA) → CoA + H+ + Octadecanoate (n-C18:0) in the cytosol. Fatty-acid-CoA thioesterase (octadecanoate) (EC 3.1.2.2), no gene assigned.
- ATP [cytosol] + CoA [cytosol] + H+ [periplasm] + Octadecenoate (n-C18:1) [periplasm] → AMP [cytosol] + H+ [cytosol] + Octadecenoyl-CoA (n-C18:1CoA) [cytosol] + Diphosphate [cytosol]. Fatty-acid-CoA ligase (octadecenoate transport via vectoral Co-A coupling), encoded by WP_010243793.1 or WP_010244207.1 or WP_010249065.1 or WP_010250863.1.
- H2O + Octadecenoyl-CoA (n-C18:1CoA) → CoA + H+ + Octadecenoate (n-C18:1) in the cytosol. Fatty-acid-CoA thioesterase (octadecenoate), no gene assigned.
- ATP [cytosol] + CoA [cytosol] + H+ [periplasm] + Hexanoate (n-C6:0) [periplasm] → AMP [cytosol] + H+ [cytosol] + Hexanoyl-CoA (n-C6:0CoA) [cytosol] + Diphosphate [cytosol]. Fatty-acid-CoA ligase (hexanoate transport via vectoral Co-A coupling), encoded by WP_010243793.1 or WP_010244207.1 or WP_010249065.1 or WP_010250863.1.
- ATP [cytosol] + CoA [cytosol] + H+ [periplasm] + Octanoate (n-C8:0) [periplasm] → AMP [cytosol] + H+ [cytosol] + Octanoyl-CoA (n-C8:0CoA) [cytosol] + Diphosphate [cytosol]. Fatty-acid-CoA ligase (octanoate transport via vectoral Co-A coupling), encoded by WP_010243793.1 or WP_010244207.1 or WP_010249065.1 or WP_010250863.1.
- Acetyl-CoA + D-Glucosamine 1-phosphate → N-Acetyl-D-glucosamine 1-phosphate + CoA + H+ in the cytosol. Glucosamine-1-phosphate N-acetyltransferase (EC 2.3.1.157), encoded by WP_010246305.1 or WP_010681184.1.
- N-Acetyl-D-glucosamine 1-phosphate + H+ + UTP → Diphosphate + UDP-N-acetyl-D-glucosamine in the cytosol. UDP-N-acetylglucosamine diphosphorylase (EC 2.7.7.23), encoded by WP_010246305.1 or WP_010681184.1.
- Phosphoenolpyruvate + UDP-N-acetyl-D-glucosamine → Phosphate + UDP-N-acetyl-3-O-(1-carboxyvinyl)-D-glucosamine in the cytosol. UDP-N-acetylglucosamine 1-carboxyvinyltransferase (EC 2.5.1.7), encoded by WP_010246333.1 or WP_010252179.1 or WP_010681337.1 or WP_083878364.1.
- H+ + NADPH + UDP-N-acetyl-3-O-(1-carboxyvinyl)-D-glucosamine → NADP+ + UDP-N-acetylmuramate in the cytosol. UDP-N-acetylenolpyruvoylglucosamine reductase (EC 1.3.1.98), encoded by WP_010251489.1.
- L-Alanine + ATP + UDP-N-acetylmuramate → ADP + H+ + Phosphate + UDP-N-acetylmuramoyl-L-alanine in the cytosol. UDP-N-acetylmuramoyl-L-alanine synthetase (EC 6.3.2.8), encoded by WP_010246310.1.
- ATP + D-Glutamate + UDP-N-acetylmuramoyl-L-alanine → ADP + H+ + Phosphate + UDP-N-acetylmuramoyl-L-alanyl-D-glutamate in the cytosol. UDP-N-acetylmuramoyl-L-alanyl-D-glutamate synthetase (EC 6.3.2.9), encoded by WP_010243900.1.
- Meso-2,6-Diaminoheptanedioate + ATP + UDP-N-acetylmuramoyl-L-alanyl-D-glutamate → ADP + H+ + Phosphate + UDP-N-acetylmuramoyl-L-alanyl-D-gamma-glutamyl-meso-2,6-diaminopimelate in the cytosol. UDP-N-acetylmuramoyl-L-alanyl-D-glutamyl-meso-2,6-diaminopimelate synthetase (EC 6.3.2.13), encoded by WP_010243131.1 or WP_010252190.1.
- CTP + D-Glucose 1-phosphate + H+ ⇌ Diphosphate + CDP-glucose in the cytosol. Alpha-D-glucose cytidylyltransferase (EC 2.7.7.33), no gene assigned.
- CDP-glucose → H2O + CDP-4-dehydro-6-deoxy-D-glucose in the cytosol. CDP glucose 4 6 dehydratase (EC 4.2.1.45), no gene assigned.
- H+ + NADH + CDP-4-dehydro-6-deoxy-D-glucose → H2O + NAD+ + CDP-4-dehydro-3-6-dideoxy-D-glucose in the cytosol. CDP 4 dehydro 6 deoxyglucose reductase, no gene assigned.
- H+ + NADH + CDP-4-dehydro-3-6-dideoxy-D-glucose → NAD+ + CDP-abequose in the cytosol. CDP abequose synthase, no gene assigned.
- DTTP + D-Glucose 1-phosphate + H+ → DTDPglucose + Diphosphate in the cytosol. Glucose-1-phosphate thymidylyltransferase (EC 2.7.7.24), encoded by WP_010248012.1.
- DTDPglucose → DTDP-4-dehydro-6-deoxy-D-glucose + H2O in the cytosol. DTDPglucose 4,6-dehydratase (EC 4.2.1.46), encoded by WP_010244029.1 or WP_010247971.1 or WP_010248013.1 or WP_010681183.1.
- DTDP-4-dehydro-6-deoxy-D-glucose → DTDP-4-dehydro-6-deoxy-L-mannose in the cytosol. DTDP-4-dehydrorhamnose 3,5-epimerase (EC 5.1.3.13), encoded by WP_010248020.1.
- DTDP-4-dehydro-6-deoxy-L-mannose + H+ + NADPH → DTDP-L-rhamnose + NADP+ in the cytosol. DTDP-4-dehydrorhamnose reductase (EC 1.1.1.133), encoded by WP_010248017.1 or WP_010681172.1.
- D-Glucose 1-phosphate + H+ + UTP → Diphosphate + UDPglucose in the cytosol. UTP-glucose-1-phosphate uridylyltransferase (irreversible) (EC 2.7.7.9), encoded by WP_010681287.1.
- H2O + 2 NAD+ + UDPglucose → 3 H+ + 2 NADH + UDP-D-glucuronate in the cytosol. UDPglucose 6-dehydrogenase (EC 1.1.1.22), encoded by WP_010681345.1.
- D-Fructose 6-phosphate + L-Glutamine → D-Glucosamine 6-phosphate + L-Glutamate in the cytosol. Glutamine-fructose-6-phosphate transaminase (EC 2.6.1.16), encoded by WP_010248471.1.
- D-Glucosamine 1-phosphate ⇌ D-Glucosamine 6-phosphate in the cytosol. Phosphoglucosamine mutase (EC 5.4.2.10), encoded by WP_010248469.1.
- D-Glutamate ⇌ L-Glutamate in the cytosol. Glutamate racemase (EC 5.1.1.3), encoded by WP_010245381.1 or WP_010246426.1.
- H2O + Two linked disacharide pentapeptide and tripeptide murein units (uncrosslinked, middle of chain) → D-Alanine + Two linked disacharide tetrapeptide and tripeptide murein units (uncrosslinked, middle of chain) in the extracellular space. Murein D,D-carboxypeptidase (murein5p3p) (periplasm) (EC 3.4.16.4), encoded by WP_085946263.1.
- H2O + 1D-myo-Inositol 1-phosphate → Myo-Inositol + Phosphate in the cytosol. Myo-inositol 1-phosphatase (EC 3.1.3.25), encoded by WP_010243231.1.
- Acetyl-CoA + Undecaprenyl diphosphate galactose-rhamnose-mannose-abequose → CoA + Undecaprenyl diphosphate galactose-rhamnose-mannose-abequose-acetyl in the cytosol. O-antigen Acetyl-Transferase, no gene assigned.
- H2O + Undecaprenyl diphosphate → H+ + Phosphate + Undecaprenyl phosphate in the cytosol. Undecaprenyl-diphosphatase, encoded by WP_010244198.1 or WP_010244835.1.
- GDP-D-mannose + H2O → GMP + 2 H+ + D-Mannose 1-phosphate in the cytosol. GDP-mannose phyrophosphatase (EC 3.6.1.21), no gene assigned.
- GDP + H+ + D-Mannose 1-phosphate → GDP-D-mannose + Phosphate in the cytosol. Mannose-1-phosphate guanylyltransferase (GDP) (EC 2.7.7.22), encoded by WP_010681361.1.

Genes: WP_010246311.1, WP_010249643.1, WP_010252470.1, WP_010245564.1, WP_010252059.1, WP_010252475.1, WP_010245383.1, WP_010246083.1, WP_010243793.1, WP_010244207.1, WP_010249065.1, WP_010250863.1, WP_010246305.1, WP_010681184.1, WP_010248012.1, WP_010681287.1, WP_010248471.1, WP_010245381.1, WP_010246426.1, WP_010681361.1, WP_010250606.1, WP_085946263.1, WP_010243231.1, WP_010252185.1, WP_010248469.1, WP_010248020.1, WP_010248017.1, WP_010681172.1, WP_010244029.1, WP_010247971.1, WP_010248013.1, WP_010681183.1, WP_010243131.1, WP_010252190.1, WP_010244031.1, WP_010246333.1, WP_010252179.1, WP_010681337.1, WP_083878364.1, WP_010246544.1, WP_010252181.1, WP_010243900.1, WP_010246310.1, WP_010251489.1, WP_010244198.1, WP_010244835.1, WP_010681345.1, WP_010252187.1

Subsystem: Cell Envelope Biosynthesis